Energy Production and Conversion in an organism or community that the file does not name
Subsystem of SRR9220353.asm1 (Gibbons-Lab/2021_microbiome_course_data), a genome-scale metabolic model of an organism or community that the file does not name. It holds 11 reactions and 9 genes.
The model file names no subsystems; reactions are grouped by the subsystem or pathway that their identifiers have in BiGG, VMH, KEGG or MetaCyc, so a group may be only a fragment of its pathway.

1. Salicin 6-phosphate glucohydrolase
   H2O + Salicin 6-phosphate <-> 2-(Hydroxymethyl)phenol + Beta D glucose 6 phosphate  (cytosol)
   Genes: k141_40_85

2. Acylphosphatase (2)
   Acetyl phosphate + H2O -> Acetate + H+ + Phosphate  (cytosol)
   Genes: k141_111_584

3. Acetyl-CoA synthetase
   Acetate + ATP + CoA -> Acetyl-CoA + AMP + Diphosphate  (cytosol)
   Genes: k141_126_9

4. Isocitrate:NADP+ oxidoreductase (decarboxylating)
   Isocitrate + NADP+ <-> H+ + NADPH + Oxalosuccinate  (cytosol)
   Genes: k141_111_435

5. Oxalosuccinate carboxy-lyase (2-oxoglutarate-forming)
   H+ + Oxalosuccinate -> 2-Oxoglutarate + CO2  (cytosol)
   Genes: k141_111_435

6. Lactate-quinone oxidoreductase
   L-Lactate + Menaquinone 7 -> Menaquinol 7 + Pyruvate  (cytosol)
   Genes: k141_102_23

7. Pyruvate:menaquinone oxidoreductase
   H2O + Menaquinone 7 + Pyruvate -> Acetate + CO2 + Menaquinol 7  (cytosol)
   Genes: k141_111_735

8. Malate dehydrogenase (menaquinone 7 as acceptor)
   L-Malate + Menaquinone 7 -> Menaquinol 7 + Oxaloacetate  (cytosol)
   Genes: k141_102_23

9. Phosphofructokinase (s7p)
   ATP + Sedoheptulose 7-phosphate -> ADP + Sedoheptulose 1,7-bisphosphate + H+  (cytosol)
   Genes: k141_61_62

10. Glyceraldehyde-3-phosphate dehydrogenase
   Glyceraldehyde 3-phosphate + NAD+ + Phosphate -> 3-Phospho-D-glyceroyl phosphate + NADH + H+  (cytosol)
   Genes: k141_111_58

11. Glyceraldehyde-3-phosphate dehydrogenase (NADP)
   3-Phospho-D-glyceroyl phosphate + NADPH + H+ -> Glyceraldehyde 3-phosphate + NADP+ + Phosphate  (cytosol)
   Genes: k141_40_106